# Biosynthesis of secondary metabolites - Enterocloster clostridioformis (part 1 of 2)
KEGG pathway eclf01110
Organism: Enterocloster clostridioformis (Prokaryotes > Bacteria > Clostridia > Enterocloster)
The steps and any description are KEGG's general ones. This genome's genes are matched to them by orthology.
Only part of this genome's gene assignments is listed here.
Class: Pathway map

## Lysine biosynthesis, DAP aminotransferase pathway, aspartate => lysine (module M00527, complete in this genome)
Step 1: L-Aspartate <=> 4-Phospho-L-aspartate. ATP + L-Aspartate <=> ADP + 4-Phospho-L-aspartate (R00480, EC 2.7.2.4). Catalysed by aspartate kinase: QMP25_24955.
Step 2: 4-Phospho-L-aspartate <=> L-Aspartate 4-semialdehyde. L-Aspartate 4-semialdehyde + Orthophosphate + NADP+ <=> 4-Phospho-L-aspartate + NADPH + H+ (R02291, EC 1.2.1.11). Catalysed by aspartate-semialdehyde dehydrogenase: asd (QMP25_09515).
Step 3: L-Aspartate 4-semialdehyde <=> (2S,4S)-4-Hydroxy-2,3,4,5-tetrahydrodipicolinate. L-Aspartate 4-semialdehyde + Pyruvate <=> (2S,4S)-4-Hydroxy-2,3,4,5-tetrahydrodipicolinate + H2O (R10147, EC 4.3.3.7). Catalysed by 4-hydroxy-tetrahydrodipicolinate synthase: dapA (QMP25_38415).
Step 4: (2S,4S)-4-Hydroxy-2,3,4,5-tetrahydrodipicolinate <=> 2,3,4,5-Tetrahydrodipicolinate. 2,3,4,5-Tetrahydrodipicolinate + NAD+ + H2O <=> (2S,4S)-4-Hydroxy-2,3,4,5-tetrahydrodipicolinate + NADH + H+ (R04198, EC 1.17.1.8). Catalysed by 4-hydroxy-tetrahydrodipicolinate reductase: dapB (QMP25_10475). Alternatively: 2,3,4,5-Tetrahydrodipicolinate + NADP+ + H2O <=> (2S,4S)-4-Hydroxy-2,3,4,5-tetrahydrodipicolinate + NADPH + H+ (R04199, EC 1.17.1.8). Catalysed by 4-hydroxy-tetrahydrodipicolinate reductase: dapB.
Step 5: 2,3,4,5-Tetrahydrodipicolinate <=> LL-2,6-Diaminoheptanedioate. LL-2,6-Diaminoheptanedioate + 2-Oxoglutarate <=> 2,3,4,5-Tetrahydrodipicolinate + L-Glutamate + H2O (R07613, EC 2.6.1.83). Catalysed by LL-diaminopimelate aminotransferase: QMP25_21910.
Step 6: LL-2,6-Diaminoheptanedioate <=> meso-2,6-Diaminoheptanedioate (R02735, EC 5.1.1.7). Catalysed by diaminopimelate epimerase: dapF (QMP25_21915), dapF (QMP25_21930).
Step 7: meso-2,6-Diaminoheptanedioate <=> L-Lysine. meso-2,6-Diaminoheptanedioate <=> L-Lysine + CO2 (R00451, EC 4.1.1.20). Catalysed by diaminopimelate decarboxylase: QMP25_37640.

## Valine/isoleucine biosynthesis, pyruvate => valine / 2-oxobutanoate => isoleucine (module M00019, complete in this genome)
Step 1: Pyruvate <=> (S)-2-Acetolactate. (S)-2-Acetolactate + CO2 <=> 2 Pyruvate (R00226, EC 2.2.1.6). Catalysed by acetolactate synthase I/III small subunit: ilvN (QMP25_02885).
Step 2: (S)-2-Acetolactate <=> 3-Hydroxy-3-methyl-2-oxobutanoic acid (R05071, EC 1.1.1.86). Catalysed by ketol-acid reductoisomerase: ilvC (QMP25_02890).
Step 3: 3-Hydroxy-3-methyl-2-oxobutanoic acid <=> (R)-2,3-Dihydroxy-3-methylbutanoate. (R)-2,3-Dihydroxy-3-methylbutanoate + NADP+ <=> 3-Hydroxy-3-methyl-2-oxobutanoic acid + NADPH + H+ (R04440, EC 1.1.1.86). Catalysed by ketol-acid reductoisomerase: ilvC.
Alternative to steps 2-3: (S)-2-Acetolactate => (R)-2,3-Dihydroxy-3-methylbutanoate. (R)-2,3-Dihydroxy-3-methylbutanoate + NADP+ <=> (S)-2-Acetolactate + NADPH + H+ (R04439, EC 1.1.1.86). Catalysed by ketol-acid reductoisomerase: ilvC.
Step 4: (R)-2,3-Dihydroxy-3-methylbutanoate <=> 3-Methyl-2-oxobutanoic acid. (R)-2,3-Dihydroxy-3-methylbutanoate <=> 3-Methyl-2-oxobutanoic acid + H2O (R04441, EC 4.2.1.9). Catalysed by dihydroxy-acid dehydratase: ilvD (QMP25_17040), ilvD (QMP25_22310), ilvD (QMP25_26830).
Step 5: 3-Methyl-2-oxobutanoic acid <=> L-Valine. Reaction R01214.
Step 6: New starting compound: 2-Oxobutanoate <=> (S)-2-Aceto-2-hydroxybutanoate. Pyruvate + 2-Oxobutanoate <=> (S)-2-Aceto-2-hydroxybutanoate + CO2 (R08648, EC 2.2.1.6). Catalysed by acetolactate synthase I/III small subunit: ilvN.
Step 7: (S)-2-Aceto-2-hydroxybutanoate <=> (R)-3-Hydroxy-3-methyl-2-oxopentanoate (R05069, EC 1.1.1.86). Catalysed by ketol-acid reductoisomerase: ilvC.
Step 8: (R)-3-Hydroxy-3-methyl-2-oxopentanoate <=> (R)-2,3-Dihydroxy-3-methylpentanoate. (R)-2,3-Dihydroxy-3-methylpentanoate + NADP+ <=> (R)-3-Hydroxy-3-methyl-2-oxopentanoate + NADPH + H+ (R05068, EC 1.1.1.86). Catalysed by ketol-acid reductoisomerase: ilvC.
Step 9: (R)-2,3-Dihydroxy-3-methylpentanoate <=> (S)-3-Methyl-2-oxopentanoic acid. (R)-2,3-Dihydroxy-3-methylpentanoate <=> (S)-3-Methyl-2-oxopentanoic acid + H2O (R05070, EC 4.2.1.9). Catalysed by dihydroxy-acid dehydratase: ilvD.
Step 10: (S)-3-Methyl-2-oxopentanoic acid <=> L-Isoleucine. Reaction R02199.

## Riboflavin biosynthesis, plants and bacteria, GTP => riboflavin/FMN/FAD (module M00125, complete in this genome)
Step 1: GTP <=> 2,5-Diamino-6-(5-phospho-D-ribosylamino)pyrimidin-4(3H)-one. GTP + 4 H2O <=> Formate + 2,5-Diamino-6-(5-phospho-D-ribosylamino)pyrimidin-4(3H)-one + 2 Orthophosphate (R00425, EC 3.5.4.25). Catalysed by 3,4-dihydroxy 2-butanone 4-phosphate synthase / GTP cyclohydrolase II: QMP25_21835.
Step 2: 2,5-Diamino-6-(5-phospho-D-ribosylamino)pyrimidin-4(3H)-one <=> 5-Amino-6-(5'-phosphoribosylamino)uracil. 2,5-Diamino-6-(5-phospho-D-ribosylamino)pyrimidin-4(3H)-one + H2O <=> 5-Amino-6-(5'-phosphoribosylamino)uracil + Ammonia (R03459, EC 3.5.4.26). Catalysed by diaminohydroxyphosphoribosylaminopyrimidine deaminase / 5-amino-6-(5-phosphoribosylamino)uracil reductase: ribD (QMP25_21825).
Step 3: 5-Amino-6-(5'-phosphoribosylamino)uracil <=> 5-Amino-6-(5'-phospho-D-ribitylamino)uracil. 5-Amino-6-(5'-phospho-D-ribitylamino)uracil + NADP+ <=> 5-Amino-6-(5'-phosphoribosylamino)uracil + NADPH + H+ (R03458, EC 1.1.1.193). Catalysed by diaminohydroxyphosphoribosylaminopyrimidine deaminase / 5-amino-6-(5-phosphoribosylamino)uracil reductase: ribD.
Step 4: 5-Amino-6-(5'-phospho-D-ribitylamino)uracil <=> 5-Amino-6-(1-D-ribitylamino)uracil. Reaction R07280.
Step 5: New starting compound: D-Ribulose 5-phosphate <=> L-3,4-Dihydroxybutan-2-one 4-phosphate. D-Ribulose 5-phosphate <=> L-3,4-Dihydroxybutan-2-one 4-phosphate + Formate (R07281, EC 4.1.99.12). Catalysed by 3,4-dihydroxy 2-butanone 4-phosphate synthase / GTP cyclohydrolase II: QMP25_21835.
Step 6: 5-Amino-6-(1-D-ribitylamino)uracil + L-3,4-Dihydroxybutan-2-one 4-phosphate <=> 6,7-Dimethyl-8-(D-ribityl)lumazine. 5-Amino-6-(1-D-ribitylamino)uracil + L-3,4-Dihydroxybutan-2-one 4-phosphate <=> 6,7-Dimethyl-8-(D-ribityl)lumazine + 2 H2O + Orthophosphate (R04457, EC 2.5.1.78). Catalysed by 6,7-dimethyl-8-ribityllumazine synthase: ribE (QMP25_21840).
Step 7: 6,7-Dimethyl-8-(D-ribityl)lumazine <=> Riboflavin. Reaction R00066.
Step 8: Riboflavin <=> FMN. Reaction R00549.
Step 9: FMN <=> FAD. Reaction R00161.

## Leucine biosynthesis, 2-oxoisovalerate => 2-oxoisocaproate (module M00432, complete in this genome)
Step 1: 3-Methyl-2-oxobutanoic acid + Acetyl-CoA <=> alpha-Isopropylmalate. alpha-Isopropylmalate + CoA <=> Acetyl-CoA + 3-Methyl-2-oxobutanoic acid + H2O (R01213, EC 2.3.3.13). Catalysed by 2-isopropylmalate synthase: QMP25_17285.
Step 2: alpha-Isopropylmalate <=> (2R,3S)-3-Isopropylmalate. alpha-Isopropylmalate <=> 2-Isopropylmaleate + H2O (R03968, EC 4.2.1.33). Catalysed by 3-isopropylmalate/(R)-2-methylmalate dehydratase large subunit: leuC (QMP25_02900); 3-isopropylmalate/(R)-2-methylmalate dehydratase small subunit: leuD (QMP25_02905). Then: (2R,3S)-3-Isopropylmalate <=> 2-Isopropylmaleate + H2O (R04001, EC 4.2.1.33). Catalysed by 3-isopropylmalate/(R)-2-methylmalate dehydratase large subunit: leuC; 3-isopropylmalate/(R)-2-methylmalate dehydratase small subunit: leuD.
Step 3: (2R,3S)-3-Isopropylmalate => 4-Methyl-2-oxopentanoate. (2R,3S)-3-Isopropylmalate + NAD+ <=> (2S)-2-Isopropyl-3-oxosuccinate + NADH + H+ (R04426, EC 1.1.1.85). Catalysed by 3-isopropylmalate dehydrogenase: leuB (QMP25_22315). Then: 4-Methyl-2-oxopentanoate + CO2 <=> (2S)-2-Isopropyl-3-oxosuccinate (R01652). Non-enzymatic.

## dTDP-L-Rha biosynthesis, Glc-1P => dTDP-L-Rha (module M00793, complete in this genome)
Step 1: D-Glucose 1-phosphate <=> dTDP-glucose. dTTP + D-Glucose 1-phosphate <=> Diphosphate + dTDP-glucose (R02328, EC 2.7.7.24). Catalysed by glucose-1-phosphate thymidylyltransferase: rfbA (QMP25_26005).
Step 2: dTDP-glucose <=> dTDP-4-oxo-6-deoxy-D-glucose. dTDP-glucose <=> dTDP-4-oxo-6-deoxy-D-glucose + H2O (R06513, EC 4.2.1.46). Catalysed by dTDP-glucose 4,6-dehydratase: rfbB (QMP25_26000).
Step 3: dTDP-4-oxo-6-deoxy-D-glucose <=> dTDP-4-dehydro-beta-L-rhamnose (R06514, EC 5.1.3.13). Catalysed by dTDP-4-dehydrorhamnose 3,5-epimerase: rfbC (QMP25_25875).
Step 4: dTDP-4-dehydro-beta-L-rhamnose <=> dTDP-L-rhamnose. Reaction R02777.

## Cysteine biosynthesis, serine => cysteine (module M00021, complete in this genome)
Step 1: L-Serine <=> O-Acetyl-L-serine. L-Serine + Acetyl-CoA <=> O-Acetyl-L-serine + CoA (R00586, EC 2.3.1.30). Catalysed by serine O-acetyltransferase: cysE (QMP25_26350).
Step 2: O-Acetyl-L-serine + Hydrogen sulfide <=> L-Cysteine. O-Acetyl-L-serine + Hydrogen sulfide <=> L-Cysteine + Acetate (R00897, EC 2.5.1.47). Catalysed by cysteine synthase: cysK (QMP25_28790).

## Histidine biosynthesis, PRPP => histidine (module M00026, partly present)
Step 1: 5-Phospho-alpha-D-ribose 1-diphosphate <=> 1-(5-Phospho-D-ribosyl)-ATP. 1-(5-Phospho-D-ribosyl)-ATP + Diphosphate <=> ATP + 5-Phospho-alpha-D-ribose 1-diphosphate (R01071, EC 2.4.2.17). Catalysed by ATP phosphoribosyltransferase: hisG (QMP25_09740); ATP phosphoribosyltransferase regulatory subunit: hisZ (QMP25_09745).
Step 2: 1-(5-Phospho-D-ribosyl)-ATP <=> Phosphoribosyl-AMP. Reaction R04035.
Step 3: Phosphoribosyl-AMP <=> 5-(5-Phospho-D-ribosylaminoformimino)-1-(5-phosphoribosyl)-imidazole-4-carboxamide. Reaction R04037.
Step 4: 5-(5-Phospho-D-ribosylaminoformimino)-1-(5-phosphoribosyl)-imidazole-4-carboxamide <=> N-(5'-Phospho-D-1'-ribulosylformimino)-5-amino-1-(5''-phospho-D-ribosyl)-4-imidazolecarboxamide (R04640, EC 5.3.1.16). Catalysed by phosphoribosylformimino-5-aminoimidazole carboxamide ribotide isomerase: hisA (QMP25_09720).
Step 5: N-(5'-Phospho-D-1'-ribulosylformimino)-5-amino-1-(5''-phospho-D-ribosyl)-4-imidazolecarboxamide <=> D-erythro-1-(Imidazol-4-yl)glycerol 3-phosphate. N-(5'-Phospho-D-1'-ribulosylformimino)-5-amino-1-(5''-phospho-D-ribosyl)-4-imidazolecarboxamide + L-Glutamine <=> D-erythro-1-(Imidazol-4-yl)glycerol 3-phosphate + 1-(5'-Phosphoribosyl)-5-amino-4-imidazolecarboxamide + L-Glutamate (R04558, EC 4.3.2.10). Catalysed by imidazole glycerol-phosphate synthase subunit HisF: hisF (QMP25_00365), hisIE (QMP25_09715); imidazole glycerol-phosphate synthase subunit HisH: hisH (QMP25_00360).
Step 6: D-erythro-1-(Imidazol-4-yl)glycerol 3-phosphate <=> 3-(Imidazol-4-yl)-2-oxopropyl phosphate. D-erythro-1-(Imidazol-4-yl)glycerol 3-phosphate <=> 3-(Imidazol-4-yl)-2-oxopropyl phosphate + H2O (R03457, EC 4.2.1.19). Catalysed by imidazoleglycerol-phosphate dehydratase: hisB (QMP25_09730).
Step 7: 3-(Imidazol-4-yl)-2-oxopropyl phosphate <=> L-Histidinol phosphate. L-Histidinol phosphate + 2-Oxoglutarate <=> 3-(Imidazol-4-yl)-2-oxopropyl phosphate + L-Glutamate (R03243, EC 2.6.1.9). Catalysed by histidinol-phosphate aminotransferase: hisC (QMP25_11590), hisC (QMP25_18585).
Step 8: L-Histidinol phosphate <=> L-Histidinol. L-Histidinol phosphate + H2O <=> L-Histidinol + Orthophosphate (R03013, EC 3.1.3.15). Catalysed by histidinol-phosphatase (PHP family): QMP25_40725.
Step 9: L-Histidinol <=> L-Histidinal. L-Histidinol + NAD+ <=> L-Histidinal + NADH + H+ (R03012, EC 1.1.1.23). Catalysed by histidinol dehydrogenase: hisD (QMP25_09735).
Step 10: L-Histidinal <=> L-Histidine. L-Histidinal + H2O + NAD+ <=> L-Histidine + NADH + H+ (R01163, EC 1.1.1.23). Catalysed by histidinol dehydrogenase: hisD.

## C5 isoprenoid biosynthesis, non-mevalonate pathway (module M00096, partly present)
Step 1: D-Glyceraldehyde 3-phosphate + Pyruvate <=> 1-Deoxy-D-xylulose 5-phosphate. Pyruvate + D-Glyceraldehyde 3-phosphate <=> 1-Deoxy-D-xylulose 5-phosphate + CO2 (R05636, EC 2.2.1.7). Catalysed by 1-deoxy-D-xylulose-5-phosphate synthase: dxs (QMP25_00825).
Step 2: 1-Deoxy-D-xylulose 5-phosphate <=> 2-C-Methyl-D-erythritol 4-phosphate. 2-C-Methyl-D-erythritol 4-phosphate + NADP+ <=> 1-Deoxy-D-xylulose 5-phosphate + NADPH + H+ (R05688, EC 1.1.1.267). Catalysed by 1-deoxy-D-xylulose-5-phosphate reductoisomerase: dxr (QMP25_06880).
Step 3: 2-C-Methyl-D-erythritol 4-phosphate <=> 4-(Cytidine 5'-diphospho)-2-C-methyl-D-erythritol. Reaction R05633.
Step 4: 4-(Cytidine 5'-diphospho)-2-C-methyl-D-erythritol <=> 2-Phospho-4-(cytidine 5'-diphospho)-2-C-methyl-D-erythritol. 4-(Cytidine 5'-diphospho)-2-C-methyl-D-erythritol + ATP <=> 2-Phospho-4-(cytidine 5'-diphospho)-2-C-methyl-D-erythritol + ADP (R05634, EC 2.7.1.148). Catalysed by 4-diphosphocytidyl-2-C-methyl-D-erythritol kinase: ispE (QMP25_25180).
Step 5: 2-Phospho-4-(cytidine 5'-diphospho)-2-C-methyl-D-erythritol <=> 2-C-Methyl-D-erythritol 2,4-cyclodiphosphate. 2-Phospho-4-(cytidine 5'-diphospho)-2-C-methyl-D-erythritol <=> 2-C-Methyl-D-erythritol 2,4-cyclodiphosphate + CMP (R05637, EC 4.6.1.12). Catalysed by 2-C-methyl-D-erythritol 2,4-cyclodiphosphate synthase: ispF (QMP25_21280).
Step 6: 2-C-Methyl-D-erythritol 2,4-cyclodiphosphate <=> 1-Hydroxy-2-methyl-2-butenyl 4-diphosphate. 2-C-Methyl-D-erythritol 2,4-cyclodiphosphate + 2 Reduced ferredoxin <=> 1-Hydroxy-2-methyl-2-butenyl 4-diphosphate + H2O + 2 Oxidized ferredoxin (R08689, EC 1.17.7.1). Catalysed by (E)-4-hydroxy-3-methylbut-2-enyl-diphosphate synthase: ispG (QMP25_06890). Alternatively: 1-Hydroxy-2-methyl-2-butenyl 4-diphosphate + H2O + Oxidized flavodoxin <=> 2-C-Methyl-D-erythritol 2,4-cyclodiphosphate + Reduced flavodoxin (R10859, EC 1.17.7.3). Catalysed by (E)-4-hydroxy-3-methylbut-2-enyl-diphosphate synthase: ispG.
Step 7: 1-Hydroxy-2-methyl-2-butenyl 4-diphosphate <=> Isopentenyl diphosphate. Reaction R05884.
Step 8: Isopentenyl diphosphate <=> Dimethylallyl diphosphate. Reaction R01123.

## Shikimate pathway, phosphoenolpyruvate + erythrose-4P => chorismate (module M00022, partly present)
Step 1: Phosphoenolpyruvate + D-Erythrose 4-phosphate <=> 2-Dehydro-3-deoxy-D-arabino-heptonate 7-phosphate. Phosphoenolpyruvate + D-Erythrose 4-phosphate + H2O <=> 2-Dehydro-3-deoxy-D-arabino-heptonate 7-phosphate + Orthophosphate (R01826, EC 2.5.1.54). Catalysed by 3-deoxy-7-phosphoheptulonate synthase: aroF (QMP25_08115), aroF (QMP25_13470).
Step 2: 2-Dehydro-3-deoxy-D-arabino-heptonate 7-phosphate <=> 3-Dehydroquinate. 2-Dehydro-3-deoxy-D-arabino-heptonate 7-phosphate <=> 3-Dehydroquinate + Orthophosphate (R03083, EC 4.2.3.4). Catalysed by 3-dehydroquinate synthase: aroB (QMP25_08520).
Step 3: 3-Dehydroquinate <=> 3-Dehydroshikimate. 3-Dehydroquinate <=> 3-Dehydroshikimate + H2O (R03084, EC 4.2.1.10). Catalysed by 3-dehydroquinate dehydratase I: aroD (QMP25_11755), aroD (QMP25_17560).
Step 4: 3-Dehydroshikimate <=> Shikimate. Reaction R02413.
Step 5: Shikimate <=> Shikimate 3-phosphate. Reaction R02412.
Step 6: Shikimate 3-phosphate <=> 5-O-(1-Carboxyvinyl)-3-phosphoshikimate. Phosphoenolpyruvate + Shikimate 3-phosphate <=> Orthophosphate + 5-O-(1-Carboxyvinyl)-3-phosphoshikimate (R03460, EC 2.5.1.19). Catalysed by 3-phosphoshikimate 1-carboxyvinyltransferase: aroA (QMP25_13480).
Step 7: 5-O-(1-Carboxyvinyl)-3-phosphoshikimate <=> Chorismate. 5-O-(1-Carboxyvinyl)-3-phosphoshikimate <=> Chorismate + Orthophosphate (R01714, EC 4.2.3.5). Catalysed by chorismate synthase: aroC (QMP25_31590).

## Threonine biosynthesis, aspartate => homoserine => threonine (module M00018, partly present)
Step 1: L-Aspartate <=> 4-Phospho-L-aspartate. Reaction R00480 (QMP25_24955), as in step 1 of module M00527.
Step 2: 4-Phospho-L-aspartate <=> L-Aspartate 4-semialdehyde. Reaction R02291 (asd), as in step 2 of module M00527.
Step 3: L-Aspartate 4-semialdehyde <=> L-Homoserine. L-Homoserine + NAD+ <=> L-Aspartate 4-semialdehyde + NADH + H+ (R01773, EC 1.1.1.3). Catalysed by homoserine dehydrogenase: QMP25_34180. Alternatively: L-Homoserine + NADP+ <=> L-Aspartate 4-semialdehyde + NADPH + H+ (R01775, EC 1.1.1.3). Catalysed by homoserine dehydrogenase: QMP25_34180.
Step 4: L-Homoserine <=> O-Phospho-L-homoserine. Reaction R01771.
Step 5: O-Phospho-L-homoserine <=> L-Threonine. O-Phospho-L-homoserine + H2O <=> L-Threonine + Orthophosphate (R01466, EC 4.2.3.1). Catalysed by threonine synthase: thrC (QMP25_32970).

## Trehalose biosynthesis, D-glucose-1P => trehalose (module M00565, partly present)
Step 1: D-Glucose 1-phosphate <=> ADP-glucose. ATP + D-Glucose 1-phosphate <=> Diphosphate + ADP-glucose (R00948, EC 2.7.7.27). Catalysed by glucose-1-phosphate adenylyltransferase: glgD (QMP25_27440), QMP25_27445.
Step 2: ADP-glucose <=> Amylose. ADP-glucose + Amylose <=> ADP + Amylose (R02421, EC 2.4.1.21). Catalysed by starch synthase: glgA (QMP25_00950).
Step 3: Amylose <=> Starch (R02110, EC 2.4.1.18). Catalysed by 1,4-alpha-glucan branching enzyme: glgB (QMP25_28170), glgB (QMP25_31795).
Step 4: Starch <=> Maltodextrin. Reaction R11261.
Step 5: Maltodextrin <=> 1-alpha-D-[(1->4)-alpha-D-Glucosyl](n-1)-alpha-D-glucopyranoside. Reaction R01824.
Step 6: 1-alpha-D-[(1->4)-alpha-D-Glucosyl](n-1)-alpha-D-glucopyranoside <=> alpha,alpha-Trehalose. Reaction R11256.

## Further reactions
Acetyl-CoA <=> Acetoacetyl-CoA. 2 Acetyl-CoA <=> CoA + Acetoacetyl-CoA (R00238, EC 2.3.1.9). Catalysed by acetyl-CoA C-acetyltransferase: QMP25_28560.
L-Glutamate <=> L-Glutamyl-tRNA(Glu). tRNA(Glu) + L-Glutamate + ATP <=> L-Glutamyl-tRNA(Glu) + Diphosphate + AMP (R05578, EC 6.1.1.17). Catalysed by glutamyl-tRNA synthetase: gltX (QMP25_03035).
Porphobilinogen <=> Hydroxymethylbilane. 4 Porphobilinogen + H2O <=> Hydroxymethylbilane + 4 Ammonia (R00084, EC 2.5.1.61). Catalysed by hydroxymethylbilane synthase: hemC (QMP25_08715).
Hydroxymethylbilane <=> Uroporphyrinogen III. Hydroxymethylbilane <=> Uroporphyrinogen III + H2O (R03165, EC 4.2.1.75). Catalysed by uroporphyrinogen III methyltransferase / synthase: cobA (QMP25_08710).
2-Phosphoglycolate <=> Glycolate. 2-Phosphoglycolate + H2O <=> Glycolate + Orthophosphate (R01334, EC 3.1.3.18). Catalysed by phosphoglycolate phosphatase: QMP25_02880.
Glycine <=> L-Serine. 5,10-Methylenetetrahydrofolate + Glycine + H2O <=> Tetrahydrofolate + L-Serine (R00945, EC 2.1.2.1). Catalysed by glycine hydroxymethyltransferase: glyA (QMP25_37495).
Hydroxypyruvate <=> D-Glycerate. D-Glycerate + NAD+ <=> Hydroxypyruvate + NADH + H+ (R01388, EC 1.1.1.29). Catalysed by glycerate dehydrogenase: QMP25_37580.
Glycine <=> Ammonia. Glycine + Tetrahydrofolate + NAD+ <=> 5,10-Methylenetetrahydrofolate + Ammonia + CO2 + NADH + H+ (R01221, EC 1.4.1.27). Catalysed by glycine cleavage system P protein (glycine dehydrogenase) subunit 1: gcvPA (QMP25_31075); dihydrolipoyl dehydrogenase: lpdA (QMP25_31090), lpdA (QMP25_34625); glycine cleavage system T protein (aminomethyltransferase): gcvT (QMP25_31065); glycine cleavage system H protein: gcvH (QMP25_31070).
